One subsystem of 1916225.0 (lanl/friendlyNets), a genome-scale metabolic model of Candidatus Gastranaerophilales bacterium HUM_12: 13 reactions and 8 genes.
The model file names no subsystems; reactions are grouped by the subsystem or pathway that their identifiers have in BiGG, VMH, KEGG or MetaCyc, so a group may be only a fragment of its pathway.

reaction | equation | compartment | EC | gene rule | PMID
L-aspartate-4-semialdehyde hydro-lyase [adding pyruvate and cyclizing; (2S,4S)-4-hydroxy-2,3,4,5-tetrahydrodipicolinate-forming] | Pyruvate + L-Aspartate4-semialdehyde ⇌ (2S,4S)-4-Hydroxy-2,3,4,5-tetrahydrodipicolinate + H2O + H+ | cytosol | 4.3.3.7 | DAB01889.1 | -
2,3,4,5-tetrahydrodipicolinate:NADP+ 4-oxidoreductase | H2O + NADP + tetrahydrodipicolinate ⇌ NADPH + H+ + (2S,4S)-4-Hydroxy-2,3,4,5-tetrahydrodipicolinate | cytosol | - | DAB02713.1 | -
2,3,4,5-tetrahydrodipicolinate:NAD+ 4-oxidoreductase | H2O + NAD + tetrahydrodipicolinate ⇌ NADH + H+ + (2S,4S)-4-Hydroxy-2,3,4,5-tetrahydrodipicolinate | cytosol | 1.17.1.8 | DAB02713.1 | -
rxn03012 | L-2-Amino-6-oxopimelate → H2O + H+ + tetrahydrodipicolinate | cytosol | 3.5.99.- | - | -
2,3,4,5-Tetrahydrodipicolinate:NADP+ oxidoreductase | NADP + tetrahydrodipicolinate ⇌ NADPH + H+ + Dihydrodipicolinate | cytosol | 1.3.1.26 | DAB02713.1 | -
Acetyl-CoA:L-2,3,4,5-tetrahydrodipicolinate N2-acetyltransferase | H2O + Acetyl-CoA + tetrahydrodipicolinate → CoA + L-2-Acetamido-6-oxopimelate | cytosol | 2.3.1.89 | - | -
Acetyl-L,L-diaminopimelate aminotransferase | L-2-Acetamido-6-oxopimelate + L-Glutamate → N-acetyl-LL-2,6-diaminopimelate + 2-Oxoglutarate | cytosol | 2.6.1.- | - | -
LL-2,6-diaminoheptanedioate:2-oxoglutarate aminotransferase | 2-Oxoglutarate + LL-2,6-Diaminopimelate → tetrahydrodipicolinate + H2O + L-Glutamate + H+ | cytosol | 2.6.1.83 | DAB02433.1 | -
N6-Acetyl-LL-2,6-diaminoheptanedioate amidohydrolase | H2O + N-acetyl-LL-2,6-diaminopimelate → Acetate + LL-2,6-Diaminopimelate | cytosol | 3.5.1.47 | - | -
LL-2,6-Diaminoheptanedioate 2-epimerase | LL-2,6-Diaminopimelate ⇌ meso-2,6-Diaminopimelate | cytosol | 5.1.1.7 | DAB01880.1 | -
UDP-N-acetylmuramoyl-L-alanyl-D-glutamate:(L)-meso-2,6-diaminoheptanedioate gamma-ligase (ADP-forming) | UDP-N-acetylmuramoyl-L-alanyl-D-glutamate + ATP + meso-2,6-Diaminopimelate → ADP + Phosphate + H+ + UDP-N-acetylmuramoyl-L-alanyl-D-gamma-glutamyl-meso-2-6-diaminopimelate | cytosol | 6.3.2.13 | DAB01526.1 | -
UDP-N-acetylmuramoyl-L-alanyl-D-glutamyl-meso-2,6-diaminoheptanedioate:D-alanyl-D-alanine ligase(ADP-forming) | ATP + Ala-Ala + UDP-N-acetylmuramoyl-L-alanyl-D-gamma-glutamyl-meso-2-6-diaminopimelate → ADP + Phosphate + H+ + UDP-N-acetylmuramoyl-L-alanyl-D-glutamyl-6-carboxy-L-lysyl-D-alanyl- D-alanine | cytosol | 6.3.2.10, 6.3.2.15 | DAB02929.1 or DAB02918.1 | -
meso-2,6-diaminoheptanedioate carboxy-lyase (L-lysine-forming) | H+ + meso-2,6-Diaminopimelate → CO2 + L-Lysine | cytosol | 4.1.1.20 | DAB03918.1 | -

Subsystem: Lysine biosynthesis